Organism: Alistipes onderdonkii WAL 8169 = DSM 19147
Category: Metabolite Pathway / Metabolic
Propagated by homology from SMP0000851

Description:
E. coli lipid A is synthesized on the cytoplasmic surface of the inner membrane. Starting with either the fructose 6-phosphate produced by glycolysis and pyruvate dehydrogenase or obtained from the interaction with D-fructose interacting with a mannose PTS permease. Fructose 6-phosphate interacts with L-glutamine through a D-fructose-6-phosphate aminotransferase resulting into a L-glutamic acid and a glucosamine 6-phosphate. The latter compound is isomerized through a phosphoglucosamine mutase resulting a glucosamine 1-phosphate. This compound is acetylated, interacting with acetyl-CoA through a bifunctional protein glmU resulting in a Coenzyme A, hydrogen ion and N-acetyl-glucosamine 1-phosphate. The latter interacts with UTP and hydrogen ion through the bifunctional protein glmU resulting in a pyrophosphate and a UDP-N-acetylglucosamine. UDP-N-acetylglucosamine iinteracts with (3R)-3-hydroxymyristoyl-[acp] through an UDP-N-acetylglucosamine acyltransferase resulting in a holo-[acp] and a UDP-3-O[(3R)-3-hydroxymyristoyl]-N-acetyl-alpha-D-glucosamine. The latter continues and reacts with water through UDP-3-O-acyl-N-acetylglucosamine deacetylase resulting in an acetic acid and UDP-3-O-(3-hydroxymyristoyl)-α-D-glucosamine. The latter compound interacts with (3R)-3-hydroxymyristoyl-[acp] through UDP-3-O-(R-3-hydroxymyristoyl)-glucosamine N-acyltransferase releasing a hydrogen ion, a holo-acp and UDP-2-N,3-O-bis[(3R)-3-hydroxytetradecanoyl]-α-D-glucosamine. The latter compound is hydrolase by interacting with water and a UDP-2,3-diacylglucosamine hydrolase resulting in UMP, hydrogen ion and 2,3-bis[(3R)-3-hydroxymyristoyl]-α-D-glucosaminyl 1-phosphate. The latter interacts with a UDP-2-N,3-O-bis[(3R)-3-hydroxytetradecanoyl]-α-D-glucosamine through a lipid A disaccharide synthase resulting in a release of UDP, hydrogen ion and a lipid A disaccharide. The lipid A disaccharide is phosphorylated by an ATP mediated tetraacyldisaccharide 4'-kinase resulting in the release of hydrogen ion and lipid IVA. A D-ribulose 5-phosphate is isomerized with D-arabinose 5-phosphate isomerase 2 resulting in a D-arabinose 5-phosphate. D-arabinose 5-phosphate interacts with water and phosphoenolpyruvic acid through a 3-deoxy-D-manno-octulosonate 8-phosphate synthase resulting in the release of phosphate and 3-deoxy-D-manno-octulosonate 8-phosphate. This compound interacts with water through a 3-deoxy-D-manno-octulosonate 8-phosphate phosphatase thus releasing a phosphate and a 3-deoxy-D-manno-octulosonate. The latter compound interacts with CTP through a 3-deoxy-D-manno-octulosonate cytidylyltransferase resulting in a pyrophosphate and CMP-3-deoxy-α-D-manno-octulosonate. CMP-3-deoxy-α-D-manno-octulosonate and lipid IVA interact with each other through a KDO transferase resulting in CMP, hydrogen ion and alpha-Kdo-(2-->6)-lipid IVA. The latter compound reacts with CMP-3-deoxy-α-D-manno-octulosonate through a KDO transferase resulting in a CMP, hydrogen ion, and a a-Kdo-(2->4)-a-Kdo-(2->6)-lipid IVA. The latter compound can either react with a palmitoleoyl-acp through a palmitoleoyl acyltransferase resulting in the release of a holo-acyl carriere protein and a Kdo2-palmitoleoyl-lipid IVa which in turn reacts with a myristoyl-acp through a myristoyl-acp dependent acyltransferase resulting in a release of a holo-acp and a Kdo2-lipid A, cold adapted, or it can interact with a dodecanoyl-[acp] lauroyl acyltransferase resulting in a holo-[acp] and a (KDO)2-(lauroyl)-lipid IVA. The latter compound reacts with a myristoyl-[acp] through a myristoyl-acyl carrier protein (ACP)-dependent acyltransferase resulting in a holo-[acp], (KDO)2-lipid A. The latter compound reacts with ADP-L-glycero-beta-D-manno-heptose through ADP-heptose:LPS heptosyltransferase I resulting hydrogen ion, ADP, heptosyl-KDO2-lipid A. The latter compound interacts with ADP-L-glycero-beta-D-manno-heptose through ADP-heptose:LPS heptosyltransferase II resulting in ADP, hydrogen ion and (heptosyl)2-Kdo2-lipid A. The latter compound UDP-glucose interacts with (heptosyl)2-Kdo2-lipid A resulting in UDP, hydrogen ion and glucosyl-(heptosyl)2-Kdo2-lipid A. Glucosyl-(heptosyl)2-Kdo2-lipid A (Escherichia coli) is phosphorylated through an ATP-mediated lipopolysaccharide core heptose (I) kinase resulting in ADP, hydrogen ion and glucosyl-(heptosyl)2-Kdo2-lipid A-phosphate. The latter compound interacts with ADP-L-glycero-beta-D-manno-heptose through a lipopolysaccharide core heptosyl transferase III resulting in ADP, hydrogen ion, and glucosyl-(heptosyl)3-Kdo2-lipid A-phosphate. The latter compound is phosphorylated through an ATP-driven lipopolysaccharide core heptose (II) kinase resulting in ADP, hydrogen ion and glucosyl-(heptosyl)3-Kdo2-lipid A-bisphosphate. The latter compound interacts with UDP-alpha-D-galactose through a UDP-D-galactose:(glucosyl)lipopolysaccharide-1,6-D-galactosyltransferase resulting in a UDP, a hydrogen ion and a galactosyl-glucosyl-(heptosyl)3-Kdo2-lipid A-bisphosphate. The latter compound interacts with UDP-glucose through a (glucosyl)LPS α-1,3-glucosyltransferase resulting in a hydrogen ion, a UDP and galactosyl-(glucosyl)2-(heptosyl)3-Kdo2-lipid A-bisphosphate. This compound then interacts with UDP-glucose through a UDP-glucose:(glucosyl)LPS α-1,2-glucosyltransferase resulting in UDP, a hydrogen ion and galactosyl-(glucosyl)3-(heptosyl)3-Kdo2-lipid A-bisphosphate. This compound then interacts with ADP-L-glycero-beta-D-manno-heptose through a lipopolysaccharide core biosynthesis; heptosyl transferase IV; probably hexose transferase resulting in a Lipid A-core. A lipid A-core is then exported into the periplasmic space by a lipopolysaccharide ABC transporter. The lipid A-core is then flipped to the outer surface of the inner membrane by the ATP-binding cassette (ABC) transporter, MsbA. An additional integral membrane protein, YhjD, has recently been implicated in LPS export across the IM. The smallest LPS derivative that supports viability in E. coli is lipid IVA. However, it requires mutations in either MsbA or YhjD, to suppress the normally lethal consequence of an incomplete lipid A . Recent studies with deletion mutants implicate the periplasmic protein LptA, the cytosolic protein LptB, and the IM proteins LptC, LptF, and LptG in the subsequent transport of nascent LPS to the outer membrane (OM), where the LptD/LptE complex flips LPS to the outer surface.

Pathway: Lipopolysaccharide Biosynthesis (SMP0405911)